Pathway: Metabolic pathways - Acinetobacter calcoaceticus (part 4 of 8)
KEGG pathway acal01100
Organism: Acinetobacter calcoaceticus (Prokaryotes > Bacteria > other Gammaproteobacteria > Acinetobacter)
Projected from a reference pathway through KEGG orthologs, so not all of it need apply to this organism.

KDO2-lipid A biosynthesis, Raetz pathway, LpxL-LpxM type (module M00060, partly present):
(1) UDP-N-acetyl-alpha-D-glucosamine <=> UDP-3-O-(3-hydroxytetradecanoyl)-N-acetylglucosamine. (3R)-3-Hydroxytetradecanoyl-[acyl-carrier protein] + UDP-N-acetyl-alpha-D-glucosamine <=> Acyl-carrier protein + UDP-3-O-(3-hydroxytetradecanoyl)-N-acetylglucosamine (R04567, EC 2.3.1.129). Catalysed by UDP-N-acetylglucosamine acyltransferase: BUM88_11255.
(2) UDP-3-O-(3-hydroxytetradecanoyl)-N-acetylglucosamine <=> UDP-3-O-(3-hydroxytetradecanoyl)-D-glucosamine. UDP-3-O-(3-hydroxytetradecanoyl)-N-acetylglucosamine + H2O <=> UDP-3-O-(3-hydroxytetradecanoyl)-D-glucosamine + Acetate (R04587, EC 3.5.1.108). Catalysed by UDP-3-O-[3-hydroxymyristoyl] N-acetylglucosamine deacetylase: BUM88_18830.
(3) UDP-3-O-(3-hydroxytetradecanoyl)-D-glucosamine <=> UDP-2,3-bis(3-hydroxytetradecanoyl)glucosamine. UDP-3-O-(3-hydroxytetradecanoyl)-D-glucosamine + (3R)-3-Hydroxytetradecanoyl-[acyl-carrier protein] <=> UDP-2,3-bis(3-hydroxytetradecanoyl)glucosamine + Acyl-carrier protein (R04550, EC 2.3.1.191). Catalysed by UDP-3-O-[3-hydroxymyristoyl] glucosamine N-acyltransferase: BUM88_11265.
(4) UDP-2,3-bis(3-hydroxytetradecanoyl)glucosamine <=> Lipid X. UDP-2,3-bis(3-hydroxytetradecanoyl)glucosamine + H2O <=> UMP + Lipid X (R04549, EC 3.6.1.54). Catalysed by UDP-2,3-diacylglucosamine hydrolase: BUM88_12005.
(5) UDP-2,3-bis(3-hydroxytetradecanoyl)glucosamine + Lipid X <=> Lipid A disaccharide. UDP-2,3-bis(3-hydroxytetradecanoyl)glucosamine + Lipid X <=> UDP + Lipid A disaccharide (R04606, EC 2.4.1.182). Catalysed by lipid-A-disaccharide synthase: BUM88_09005.
(6) Lipid A disaccharide <=> 2,3,2'3'-Tetrakis(3-hydroxytetradecanoyl)-D-glucosaminyl-1,6-beta-D-glucosamine 1,4'-bisphosphate. ATP + Lipid A disaccharide <=> ADP + 2,3,2'3'-Tetrakis(3-hydroxytetradecanoyl)-D-glucosaminyl-1,6-beta-D-glucosamine 1,4'-bisphosphate (R04657, EC 2.7.1.130). Catalysed by tetraacyldisaccharide 4'-kinase: BUM88_08590.
(7) 2,3,2'3'-Tetrakis(3-hydroxytetradecanoyl)-D-glucosaminyl-1,6-beta-D-glucosamine 1,4'-bisphosphate <=> 3-Deoxy-D-manno-octulosonyl-lipid IV(A). 2,3,2'3'-Tetrakis(3-hydroxytetradecanoyl)-D-glucosaminyl-1,6-beta-D-glucosamine 1,4'-bisphosphate + CMP-3-deoxy-D-manno-octulosonate <=> 3-Deoxy-D-manno-octulosonyl-lipid IV(A) + CMP (R04658, EC 2.4.99.12). Catalysed by 3-deoxy-D-manno-octulosonic-acid transferase: BUM88_18740.
(8) 3-Deoxy-D-manno-octulosonyl-lipid IV(A) <=> KDO2-lipid IVA. 3-Deoxy-D-manno-octulosonyl-lipid IV(A) + CMP-3-deoxy-D-manno-octulosonate <=> KDO2-lipid IVA + CMP (R05074, EC 2.4.99.13). Catalysed by 3-deoxy-D-manno-octulosonic-acid transferase: BUM88_18740.
(9) KDO2-lipid IVA <=> Lauroyl-KDO2-lipid IV(A). Dodecanoyl-[acyl-carrier protein] + KDO2-lipid IVA <=> Lauroyl-KDO2-lipid IV(A) + Acyl-carrier protein (R05146, EC 2.3.1.241). Catalysed by Kdo2-lipid IVA lauroyltransferase/acyltransferase: BUM88_02120, BUM88_05895, BUM88_15045.
(10) Lauroyl-KDO2-lipid IV(A) <=> KDO2-lipid A. Reaction R05075. No gene is listed for this step.

Methionine biosynthesis, aspartate => homoserine => methionine (module M00017, partly present):
(1) L-Aspartate <=> 4-Phospho-L-aspartate. Reaction R00480 (BUM88_05580), as in step 1 of module M00016.
(2) 4-Phospho-L-aspartate <=> L-Aspartate 4-semialdehyde. Reaction R02291 (BUM88_02100), as in step 2 of module M00016.
(3) L-Aspartate 4-semialdehyde <=> L-Homoserine. Reaction R01773 (BUM88_01105, BUM88_09220), as in step 3 of module M00018. Alternatively: Reaction R01775 (BUM88_01105, BUM88_09220), as in step 3 of module M00018.
(4) L-Homoserine <=> O-Succinyl-L-homoserine. Succinyl-CoA + L-Homoserine <=> CoA + O-Succinyl-L-homoserine (R01777, EC 2.3.1.46). Catalysed by homoserine O-acetyltransferase/O-succinyltransferase: BUM88_02325.
(5) O-Succinyl-L-homoserine <=> L-Cystathionine. Reaction R03260. No gene is listed for this step.
(6) From the product of step 3: L-Homoserine <=> O-Phospho-L-homoserine. Reaction R01771 (BUM88_15985, BUM88_18220), as in step 4 of module M00018.
(7) O-Phospho-L-homoserine <=> L-Cystathionine. Reaction R13363. No gene is listed for this step.
(8) L-Cystathionine <=> L-Homocysteine. L-Cystathionine + H2O <=> L-Homocysteine + Ammonia + Pyruvate (R01286, EC 4.4.1.13). Catalysed by cysteine-S-conjugate beta-lyase: BUM88_17395.
(9) L-Homocysteine <=> L-Methionine. 5-Methyltetrahydrofolate + L-Homocysteine <=> Tetrahydrofolate + L-Methionine (R00946, EC 2.1.1.13). Catalysed by 5-methyltetrahydrofolate--homocysteine methyltransferase: BUM88_04690. Alternatively: 5-Methyltetrahydropteroyltri-L-glutamate + L-Homocysteine <=> Tetrahydropteroyltri-L-glutamate + L-Methionine (R04405, EC 2.1.1.14). Catalysed by 5-methyltetrahydropteroyltriglutamate--homocysteine methyltransferase: BUM88_03395.

Reductive citrate cycle (Arnon-Buchanan cycle) (module M00173, partly present):
(1) Acetyl-CoA <=> Pyruvate. Reaction R01196 or R10866. No gene is listed for this step.
(2) Pyruvate <=> Phosphoenolpyruvate. ATP + Pyruvate + H2O <=> AMP + Phosphoenolpyruvate + Orthophosphate (R00199, EC 2.7.9.2). Catalysed by pyruvate, water dikinase: BUM88_12305.
(3) Phosphoenolpyruvate <=> Oxaloacetate. Orthophosphate + Oxaloacetate <=> H2O + Phosphoenolpyruvate + CO2 (R00345, EC 4.1.1.31). Catalysed by phosphoenolpyruvate carboxylase: BUM88_19440.
(4) Oxaloacetate <=> (S)-Malate. Reaction R00342 (BUM88_17095), as in step 10 of module M00009.
(5) (S)-Malate <=> Fumarate. Reaction R01082 (BUM88_02370, BUM88_11380), as in step 9 of module M00009.
(6) Fumarate <=> Succinate. Reaction R02164 (BUM88_15595, sdhB, BUM88_15605, BUM88_15600), as in step 8 of module M00009.
(7) Succinate <=> Succinyl-CoA. Reaction R00405 (BUM88_15555, BUM88_15560), as in step 7 of module M00009.
(8) Succinyl-CoA <=> 2-Oxoglutarate. Reaction R01197. No gene is listed for this step.
(9) 2-Oxoglutarate <=> Isocitrate. Reaction R00267 (BUM88_13885, BUM88_13895, BUM88_14550, BUM88_14560), as in step 3 of module M00009.
(10) Isocitrate <=> cis-Aconitate. Reaction R01900 (BUM88_02725, BUM88_12115), as in step 2 of module M00009.
(11) cis-Aconitate <=> Citrate. Reaction R01325 (BUM88_02725, BUM88_12115), as in step 2 of module M00009.
(12) Citrate <=> (3S)-Citryl-CoA. Reaction R01322. No gene is listed for this step.
(13) (3S)-Citryl-CoA <=> Oxaloacetate + Acetyl-CoA. Reaction R00354. No gene is listed for this step.

Phenylacetate degradation, phenylaxetate => acetyl-CoA/succinyl-CoA (module M00878, partly present):
(1) Phenylacetic acid <=> Phenylacetyl-CoA. ATP + Phenylacetic acid + CoA <=> AMP + Diphosphate + Phenylacetyl-CoA (R02539, EC 6.2.1.30). Catalysed by phenylacetate-CoA ligase: BUM88_06225.
(2) Phenylacetyl-CoA <=> 2-(1,2-Epoxy-1,2-dihydrophenyl)acetyl-CoA. Phenylacetyl-CoA + Oxygen + NADPH + H+ <=> 2-(1,2-Epoxy-1,2-dihydrophenyl)acetyl-CoA + H2O + NADP+ (R09838, EC 1.14.13.149). Catalysed by ring-1,2-phenylacetyl-CoA epoxidase subunit PaaA: BUM88_06180; ring-1,2-phenylacetyl-CoA epoxidase subunit PaaB: BUM88_06185; ring-1,2-phenylacetyl-CoA epoxidase subunit PaaC: BUM88_06190; ring-1,2-phenylacetyl-CoA epoxidase subunit PaaD: BUM88_06195; ring-1,2-phenylacetyl-CoA epoxidase subunit PaaE: BUM88_06200.
(3) 2-(1,2-Epoxy-1,2-dihydrophenyl)acetyl-CoA <=> 2-Oxepin-2(3H)-ylideneacetyl-CoA (R09837, EC 5.3.3.18). Catalysed by 2-(1,2-epoxy-1,2-dihydrophenyl)acetyl-CoA isomerase: BUM88_06210.
(4) 2-Oxepin-2(3H)-ylideneacetyl-CoA <=> 3-Oxo-5,6-dehydrosuberyl-CoA semialdehyde. 2-Oxepin-2(3H)-ylideneacetyl-CoA + H2O <=> 3-Oxo-5,6-dehydrosuberyl-CoA semialdehyde (R09836, EC 3.3.2.12). Catalysed by oxepin-CoA hydrolase / 3-oxo-5,6-dehydrosuberyl-CoA semialdehyde dehydrogenase: BUM88_06175.
(5) 3-Oxo-5,6-dehydrosuberyl-CoA semialdehyde <=> 3-Oxo-5,6-dehydrosuberyl-CoA. 3-Oxo-5,6-dehydrosuberyl-CoA semialdehyde + NADP+ + H2O <=> 3-Oxo-5,6-dehydrosuberyl-CoA + NADPH + H+ (R09820, EC 1.2.1.91). Catalysed by oxepin-CoA hydrolase / 3-oxo-5,6-dehydrosuberyl-CoA semialdehyde dehydrogenase: BUM88_06175.
(6) 3-Oxo-5,6-dehydrosuberyl-CoA <=> 5-Carboxy-2-pentenoyl-CoA. 3-Oxo-5,6-dehydrosuberyl-CoA + CoA <=> 5-Carboxy-2-pentenoyl-CoA + Acetyl-CoA (R09839, EC 2.3.1.223). Catalysed by 2-(1,2-epoxy-1,2-dihydrophenyl)acetyl-CoA isomerase: BUM88_06210.
(7) 5-Carboxy-2-pentenoyl-CoA <=> (3S)-3-Hydroxyadipyl-CoA. 5-Carboxy-2-pentenoyl-CoA + H2O <=> (3S)-3-Hydroxyadipyl-CoA (R06942, EC 4.2.1.17). Catalysed by enoyl-CoA hydratase: BUM88_00505, BUM88_06205, BUM88_07085; 3-hydroxyacyl-CoA dehydrogenase / enoyl-CoA hydratase / 3-hydroxybutyryl-CoA epimerase: BUM88_16420; 3-hydroxyacyl-CoA dehydrogenase / enoyl-CoA hydratase / 3-hydroxybutyryl-CoA epimerase / enoyl-CoA isomerase: BUM88_01440.
(8) (3S)-3-Hydroxyadipyl-CoA <=> 3-Oxoadipyl-CoA. (3S)-3-Hydroxyadipyl-CoA + NAD+ <=> 3-Oxoadipyl-CoA + NADH + H+ (R06941, EC 1.1.1.157, 1.1.1.35). Catalysed by 3-hydroxybutyryl-CoA dehydrogenase: BUM88_06215; 3-hydroxyacyl-CoA dehydrogenase / enoyl-CoA hydratase / 3-hydroxybutyryl-CoA epimerase: BUM88_16420; 3-hydroxyacyl-CoA dehydrogenase / enoyl-CoA hydratase / 3-hydroxybutyryl-CoA epimerase / enoyl-CoA isomerase: BUM88_01440.
(9) 3-Oxoadipyl-CoA <=> Succinyl-CoA. Succinyl-CoA + Acetyl-CoA <=> CoA + 3-Oxoadipyl-CoA (R00829, EC 2.3.1.16). Catalysed by acetyl-CoA acyltransferase: BUM88_01435.

Riboflavin biosynthesis, plants and bacteria, GTP => riboflavin/FMN/FAD (module M00125, partly present):
(1) GTP <=> 2,5-Diamino-6-(5-phospho-D-ribosylamino)pyrimidin-4(3H)-one. GTP + 4 H2O <=> Formate + 2,5-Diamino-6-(5-phospho-D-ribosylamino)pyrimidin-4(3H)-one + 2 Orthophosphate (R00425, EC 3.5.4.25). Catalysed by GTP cyclohydrolase II: BUM88_17520; 3,4-dihydroxy 2-butanone 4-phosphate synthase / GTP cyclohydrolase II: BUM88_19135.
(2) 2,5-Diamino-6-(5-phospho-D-ribosylamino)pyrimidin-4(3H)-one <=> 5-Amino-6-(5'-phosphoribosylamino)uracil. 2,5-Diamino-6-(5-phospho-D-ribosylamino)pyrimidin-4(3H)-one + H2O <=> 5-Amino-6-(5'-phosphoribosylamino)uracil + Ammonia (R03459, EC 3.5.4.26). Catalysed by diaminohydroxyphosphoribosylaminopyrimidine deaminase / 5-amino-6-(5-phosphoribosylamino)uracil reductase: BUM88_01025.
(3) 5-Amino-6-(5'-phosphoribosylamino)uracil <=> 5-Amino-6-(5'-phospho-D-ribitylamino)uracil. 5-Amino-6-(5'-phospho-D-ribitylamino)uracil + NADP+ <=> 5-Amino-6-(5'-phosphoribosylamino)uracil + NADPH + H+ (R03458, EC 1.1.1.193). Catalysed by diaminohydroxyphosphoribosylaminopyrimidine deaminase / 5-amino-6-(5-phosphoribosylamino)uracil reductase: BUM88_01025.
(4) 5-Amino-6-(5'-phospho-D-ribitylamino)uracil <=> 5-Amino-6-(1-D-ribitylamino)uracil. Reaction R07280. No gene is listed for this step.
(5) New starting compound: D-Ribulose 5-phosphate <=> L-3,4-Dihydroxybutan-2-one 4-phosphate. D-Ribulose 5-phosphate <=> L-3,4-Dihydroxybutan-2-one 4-phosphate + Formate (R07281, EC 4.1.99.12). Catalysed by 3,4-dihydroxy 2-butanone 4-phosphate synthase: BUM88_03915; 3,4-dihydroxy 2-butanone 4-phosphate synthase / GTP cyclohydrolase II: BUM88_19135.
(6) 5-Amino-6-(1-D-ribitylamino)uracil + L-3,4-Dihydroxybutan-2-one 4-phosphate <=> 6,7-Dimethyl-8-(D-ribityl)lumazine. 5-Amino-6-(1-D-ribitylamino)uracil + L-3,4-Dihydroxybutan-2-one 4-phosphate <=> 6,7-Dimethyl-8-(D-ribityl)lumazine + 2 H2O + Orthophosphate (R04457, EC 2.5.1.78). Catalysed by 6,7-dimethyl-8-ribityllumazine synthase: BUM88_19140.
(7) 6,7-Dimethyl-8-(D-ribityl)lumazine <=> Riboflavin. 2 6,7-Dimethyl-8-(D-ribityl)lumazine <=> Riboflavin + 5-Amino-6-(1-D-ribitylamino)uracil (R00066, EC 2.5.1.9). Catalysed by riboflavin synthase: BUM88_01035.
(8) Riboflavin <=> FMN. ATP + Riboflavin <=> ADP + FMN (R00549, EC 2.7.1.26). Catalysed by riboflavin kinase / FMN adenylyltransferase: BUM88_00030.
(9) FMN <=> FAD. ATP + FMN <=> Diphosphate + FAD (R00161, EC 2.7.7.2). Catalysed by riboflavin kinase / FMN adenylyltransferase: BUM88_00030.

Pentose phosphate pathway (Pentose phosphate cycle) (module M00004, partly present):
(1) beta-D-Glucose 6-phosphate <=> D-Glucono-1,5-lactone 6-phosphate. Reaction R02736 or R10907. No gene is listed for this step.
(2) D-Glucono-1,5-lactone 6-phosphate <=> 6-Phospho-D-gluconate. D-Glucono-1,5-lactone 6-phosphate + H2O <=> 6-Phospho-D-gluconate (R02035, EC 3.1.1.31). Catalysed by 6-phosphogluconolactonase: BUM88_12130.
(3) 6-Phospho-D-gluconate <=> D-Ribulose 5-phosphate. Reaction R01528 or R10221. No gene is listed for this step.
(4) D-Ribulose 5-phosphate <=> D-Xylulose 5-phosphate. Reaction R01529 (BUM88_03210), as in step 4 of module M00007.
(5) From the product of step 3: D-Ribulose 5-phosphate <=> D-Ribose 5-phosphate. Reaction R01056 (BUM88_10970), as in step 5 of module M00007.
(6) D-Ribose 5-phosphate + D-Xylulose 5-phosphate <=> Sedoheptulose 7-phosphate + D-Glyceraldehyde 3-phosphate. Reaction R01641 (BUM88_04680, BUM88_04685, BUM88_08405), as in step 3 of module M00007.
(7) Sedoheptulose 7-phosphate + D-Glyceraldehyde 3-phosphate <=> D-Erythrose 4-phosphate + D-Fructose 6-phosphate. Reaction R08575 (BUM88_11705), as in step 2 of module M00007.
(8) D-Erythrose 4-phosphate + D-Xylulose 5-phosphate <=> D-Fructose 6-phosphate + D-Glyceraldehyde 3-phosphate. Reaction R01067 (BUM88_04680, BUM88_04685, BUM88_08405), as in step 1 of module M00007.
(9) D-Fructose 6-phosphate <=> alpha-D-Glucose 6-phosphate. alpha-D-Glucose 6-phosphate <=> D-Fructose 6-phosphate (R13199, EC 5.3.1.9). Catalysed by glucose-6-phosphate isomerase: BUM88_00270.
(10) alpha-D-Glucose 6-phosphate <=> beta-D-Glucose 6-phosphate (R02739, EC 5.3.1.9). Catalysed by glucose-6-phosphate isomerase: BUM88_00270.

Ubiquinone biosynthesis, prokaryotes, chorismate (+ polyprenyl-PP) => ubiquinol (module M00117, partly present):
(1) Chorismate <=> 4-Hydroxybenzoate. 4-Hydroxybenzoate + Pyruvate <=> Chorismate (R01302, EC 4.1.3.40). Catalysed by chorismate lyase: BUM88_13425, BUM88_14090.
(2) 4-Hydroxybenzoate + all-trans-Polyprenyl diphosphate <=> 4-Hydroxy-3-polyprenylbenzoate. all-trans-Polyprenyl diphosphate + 4-Hydroxybenzoate <=> 4-Hydroxy-3-polyprenylbenzoate + Diphosphate (R05000, EC 2.5.1.39). Catalysed by 4-hydroxybenzoate polyprenyltransferase: BUM88_13420, BUM88_14085.
(3) 4-Hydroxy-3-polyprenylbenzoate <=> 2-Polyprenylphenol. Reaction R04985. No gene is listed for this step.
(4) 2-Polyprenylphenol <=> 2-Polyprenyl-6-hydroxyphenol. 2-Polyprenylphenol + NADPH + H+ + Oxygen <=> 2-Polyprenyl-6-hydroxyphenol + NADP+ + H2O (R08768, EC 1.14.13.240). Catalysed by 2-polyprenylphenol 6-hydroxylase: BUM88_05045.
(5) 2-Polyprenyl-6-hydroxyphenol <=> 2-Polyprenyl-6-methoxyphenol. 2-Polyprenyl-6-hydroxyphenol + S-Adenosyl-L-methionine <=> 2-Polyprenyl-6-methoxyphenol + S-Adenosyl-L-homocysteine (R08769, EC 2.1.1.222). Catalysed by 2-polyprenyl-6-hydroxyphenyl methylase / 3-demethylubiquinone-9 3-methyltransferase: BUM88_00100.
(6) 2-Polyprenyl-6-methoxyphenol <=> 2-Methoxy-6-all-trans-polyprenyl-1,4-benzoquinol. 2-Polyprenyl-6-methoxyphenol + Oxygen <=> 2-Methoxy-6-all-trans-polyprenyl-1,4-benzoquinol + H2O (R12658, EC 1.14.13.-). Catalysed by 2-octaprenyl-6-methoxyphenol hydroxylase: BUM88_05040.
(7) 2-Methoxy-6-all-trans-polyprenyl-1,4-benzoquinol <=> 5-Methoxy-2-methyl-3-(all-trans-polyprenyl)benzene-1,4-diol. S-Adenosyl-L-methionine + 2-Methoxy-6-all-trans-polyprenyl-1,4-benzoquinol <=> S-Adenosyl-L-homocysteine + 5-Methoxy-2-methyl-3-(all-trans-polyprenyl)benzene-1,4-diol (R09737, EC 2.1.1.201). Catalysed by demethylmenaquinone methyltransferase / 2-methoxy-6-polyprenyl-1,4-benzoquinol methylase: BUM88_01695.
(8) 5-Methoxy-2-methyl-3-(all-trans-polyprenyl)benzene-1,4-diol <=> 3-Demethylubiquinol. 5-Methoxy-2-methyl-3-(all-trans-polyprenyl)benzene-1,4-diol + Reduced acceptor + Oxygen <=> 3-Demethylubiquinol + Acceptor + H2O (R12067, EC 1.14.99.60). Catalysed by 3-demethoxyubiquinol 3-hydroxylase: BUM88_12150.
(9) 3-Demethylubiquinol <=> Ubiquinol. S-Adenosyl-L-methionine + 3-Demethylubiquinol <=> S-Adenosyl-L-homocysteine + Ubiquinol (R12657, EC 2.1.1.64). Catalysed by 2-polyprenyl-6-hydroxyphenyl methylase / 3-demethylubiquinone-9 3-methyltransferase: BUM88_00100.

C5 isoprenoid biosynthesis, non-mevalonate pathway (module M00096, partly present):
(1) D-Glyceraldehyde 3-phosphate + Pyruvate <=> 1-Deoxy-D-xylulose 5-phosphate. Pyruvate + D-Glyceraldehyde 3-phosphate <=> 1-Deoxy-D-xylulose 5-phosphate + CO2 (R05636, EC 2.2.1.7). Catalysed by 1-deoxy-D-xylulose-5-phosphate synthase: BUM88_17515.
(2) 1-Deoxy-D-xylulose 5-phosphate <=> 2-C-Methyl-D-erythritol 4-phosphate. 2-C-Methyl-D-erythritol 4-phosphate + NADP+ <=> 1-Deoxy-D-xylulose 5-phosphate + NADPH + H+ (R05688, EC 1.1.1.267). Catalysed by 1-deoxy-D-xylulose-5-phosphate reductoisomerase: BUM88_11285.
(3) 2-C-Methyl-D-erythritol 4-phosphate <=> 4-(Cytidine 5'-diphospho)-2-C-methyl-D-erythritol. 2-C-Methyl-D-erythritol 4-phosphate + CTP <=> 4-(Cytidine 5'-diphospho)-2-C-methyl-D-erythritol + Diphosphate (R05633, EC 2.7.7.60). Catalysed by 2-C-methyl-D-erythritol 4-phosphate cytidylyltransferase: BUM88_10845.
(4) 4-(Cytidine 5'-diphospho)-2-C-methyl-D-erythritol <=> 2-Phospho-4-(cytidine 5'-diphospho)-2-C-methyl-D-erythritol. 4-(Cytidine 5'-diphospho)-2-C-methyl-D-erythritol + ATP <=> 2-Phospho-4-(cytidine 5'-diphospho)-2-C-methyl-D-erythritol + ADP (R05634, EC 2.7.1.148). Catalysed by 4-diphosphocytidyl-2-C-methyl-D-erythritol kinase: BUM88_03965.
(5) 2-Phospho-4-(cytidine 5'-diphospho)-2-C-methyl-D-erythritol <=> 2-C-Methyl-D-erythritol 2,4-cyclodiphosphate. 2-Phospho-4-(cytidine 5'-diphospho)-2-C-methyl-D-erythritol <=> 2-C-Methyl-D-erythritol 2,4-cyclodiphosphate + CMP (R05637, EC 4.6.1.12). Catalysed by 2-C-methyl-D-erythritol 2,4-cyclodiphosphate synthase: BUM88_11345.
(6) 2-C-Methyl-D-erythritol 2,4-cyclodiphosphate <=> 1-Hydroxy-2-methyl-2-butenyl 4-diphosphate. 2-C-Methyl-D-erythritol 2,4-cyclodiphosphate + 2 Reduced ferredoxin <=> 1-Hydroxy-2-methyl-2-butenyl 4-diphosphate + H2O + 2 Oxidized ferredoxin (R08689, EC 1.17.7.1). Catalysed by (E)-4-hydroxy-3-methylbut-2-enyl-diphosphate synthase: BUM88_02475. Alternatively: 1-Hydroxy-2-methyl-2-butenyl 4-diphosphate + H2O + Oxidized flavodoxin <=> 2-C-Methyl-D-erythritol 2,4-cyclodiphosphate + Reduced flavodoxin (R10859, EC 1.17.7.3). Catalysed by (E)-4-hydroxy-3-methylbut-2-enyl-diphosphate synthase: BUM88_02475.
(7) 1-Hydroxy-2-methyl-2-butenyl 4-diphosphate <=> Isopentenyl diphosphate. 1-Hydroxy-2-methyl-2-butenyl 4-diphosphate + 2 Reduced ferredoxin + 2 H+ <=> Isopentenyl diphosphate + 2 Oxidized ferredoxin + H2O (R05884, EC 1.17.7.4). Catalysed by 4-hydroxy-3-methylbut-2-en-1-yl diphosphate reductase: BUM88_17860.
(8) Isopentenyl diphosphate <=> Dimethylallyl diphosphate. Reaction R01123. No gene is listed for this step.

Benzoate degradation, benzoate => catechol / methylbenzoate => methylcatechol (module M00551, partly present):
(1) Benzoate <=> (1R,6S)-1,6-Dihydroxycyclohexa-2,4-diene-1-carboxylate. Benzoate + NADH + H+ + Oxygen <=> (1R,6S)-1,6-Dihydroxycyclohexa-2,4-diene-1-carboxylate + NAD+ (R05621, EC 1.14.12.10). Catalysed by benzoate/toluate 1,2-dioxygenase subunit alpha: BUM88_05795; benzoate/toluate 1,2-dioxygenase reductase component: BUM88_05785.
(2) (1R,6S)-1,6-Dihydroxycyclohexa-2,4-diene-1-carboxylate <=> Catechol. (1R,6S)-1,6-Dihydroxycyclohexa-2,4-diene-1-carboxylate + NAD+ <=> Catechol + NADH + CO2 + H+ (R00813, EC 1.3.1.25). Catalysed by dihydroxycyclohexadiene carboxylate dehydrogenase: BUM88_05780.
(3) New starting compound: Toluate <=> cis-1,2-Dihydroxy-4-methylcyclohexa-3,5-diene-1-carboxylate. Toluate + Oxygen + NADH + H+ <=> cis-1,2-Dihydroxy-4-methylcyclohexa-3,5-diene-1-carboxylate + NAD+ (R05290, EC 1.14.12.-). Catalysed by benzoate/toluate 1,2-dioxygenase subunit alpha: BUM88_05795; benzoate/toluate 1,2-dioxygenase reductase component: BUM88_05785.
(4) cis-1,2-Dihydroxy-4-methylcyclohexa-3,5-diene-1-carboxylate <=> 4-Methylcatechol. cis-1,2-Dihydroxy-4-methylcyclohexa-3,5-diene-1-carboxylate + NAD+ <=> 4-Methylcatechol + CO2 + NADH + H+ (R05292, EC 1.3.1.67). Catalysed by dihydroxycyclohexadiene carboxylate dehydrogenase: BUM88_05780.
(5) New starting compound: o-Toluate <=> 1,2-Dihydroxy-6-methylcyclohexa-3,5-dienecarboxylate. o-Toluate + Oxygen + NADH + H+ <=> 1,2-Dihydroxy-6-methylcyclohexa-3,5-dienecarboxylate + NAD+ (R05428, EC 1.14.12.-). Catalysed by benzoate/toluate 1,2-dioxygenase subunit alpha: BUM88_05795; benzoate/toluate 1,2-dioxygenase reductase component: BUM88_05785.
(6) 1,2-Dihydroxy-6-methylcyclohexa-3,5-dienecarboxylate <=> 2,3-Dihydroxytoluene. 1,2-Dihydroxy-6-methylcyclohexa-3,5-dienecarboxylate + NAD+ <=> 2,3-Dihydroxytoluene + NADH + CO2 + H+ (R05314, EC 1.3.1.68). Catalysed by dihydroxycyclohexadiene carboxylate dehydrogenase: BUM88_05780.
(7) New starting compound: m-Methylbenzoate <=> 1,6-Dihydroxy-5-methylcyclohexa-2,4-dienecarboxylate. m-Methylbenzoate + NADH + Oxygen + H+ <=> 1,6-Dihydroxy-5-methylcyclohexa-2,4-dienecarboxylate + NAD+ (R05665, EC 1.14.12.-). Catalysed by benzoate/toluate 1,2-dioxygenase subunit alpha: BUM88_05795; benzoate/toluate 1,2-dioxygenase reductase component: BUM88_05785.
(8) 1,6-Dihydroxy-5-methylcyclohexa-2,4-dienecarboxylate <=> 2,3-Dihydroxytoluene. 1,6-Dihydroxy-5-methylcyclohexa-2,4-dienecarboxylate + NAD+ <=> 2,3-Dihydroxytoluene + CO2 + NADH + H+ (R05309, EC 1.3.1.-). Catalysed by dihydroxycyclohexadiene carboxylate dehydrogenase: BUM88_05780.

Cobalamin biosynthesis, cobyrinate a,c-diamide => cobalamin (module M00122, partly present):
(1) Cob(II)yrinate a,c diamide <=> Adenosyl cobyrinate a,c diamide. 2 ATP + 2 Cob(II)yrinate a,c diamide + [Reduced NADPH---hemoprotein reductase] <=> 2 Triphosphate + 2 Adenosyl cobyrinate a,c diamide + [Oxidized NADPH---hemoprotein reductase] (R12184, EC 2.5.1.17). Catalysed by cob(I)alamin adenosyltransferase: BUM88_16540.
(2) Adenosyl cobyrinate a,c diamide <=> Adenosyl cobyrinate hexaamide. Reaction R05225. No gene is listed for this step.
(3) Adenosyl cobyrinate hexaamide <=> Adenosyl cobinamide. Reaction R07302. No gene is listed for this step.
(4) Adenosyl cobinamide <=> Adenosyl cobinamide phosphate. Adenosyl cobinamide + ATP <=> Adenosyl cobinamide phosphate + ADP (R05221, EC 2.7.1.156). Catalysed by adenosylcobinamide kinase / adenosylcobinamide-phosphate guanylyltransferase: BUM88_08950. Alternatively: Adenosyl cobinamide + GTP <=> Adenosyl cobinamide phosphate + GDP (R06558, EC 2.7.1.156). Catalysed by adenosylcobinamide kinase / adenosylcobinamide-phosphate guanylyltransferase: BUM88_08950.
(5) Adenosyl cobinamide phosphate <=> Adenosine-GDP-cobinamide. Adenosyl cobinamide phosphate + GTP <=> Adenosine-GDP-cobinamide + Diphosphate (R05222, EC 2.7.7.62). Catalysed by adenosylcobinamide kinase / adenosylcobinamide-phosphate guanylyltransferase: BUM88_08950.
(6) New starting compound: Dimethylbenzimidazole <=> N1-(5-Phospho-alpha-D-ribosyl)-5,6-dimethylbenzimidazole. Nicotinate D-ribonucleotide + Dimethylbenzimidazole <=> Nicotinate + N1-(5-Phospho-alpha-D-ribosyl)-5,6-dimethylbenzimidazole + H+ (R04148, EC 2.4.2.21). Catalysed by nicotinate-nucleotide--dimethylbenzimidazole phosphoribosyltransferase: BUM88_08955.
(7) N1-(5-Phospho-alpha-D-ribosyl)-5,6-dimethylbenzimidazole <=> alpha-Ribazole. N1-(5-Phospho-alpha-D-ribosyl)-5,6-dimethylbenzimidazole + H2O <=> alpha-Ribazole + Orthophosphate (R04594, EC 3.1.3.73). Catalysed by alpha-ribazole phosphatase: BUM88_08960.
(8) Adenosine-GDP-cobinamide + alpha-Ribazole <=> Cobamide coenzyme. Cobamide coenzyme + GMP <=> Adenosine-GDP-cobinamide + alpha-Ribazole (R05223, EC 2.7.8.26). Catalysed by adenosylcobinamide-GDP ribazoletransferase: BUM88_08970.

De novo pyrimidine biosynthesis, glutamine (+ PRPP) => UMP (module M00051, partly present):
(1) L-Glutamine <=> Carbamoyl phosphate. 2 ATP + L-Glutamine + HCO3- + H2O <=> 2 ADP + Orthophosphate + L-Glutamate + Carbamoyl phosphate (R00575, EC 6.3.5.5). Catalysed by carbamoyl-phosphate synthase large subunit: carB (BUM88_15485); carbamoyl-phosphate synthase small subunit: BUM88_15480.
(2) Carbamoyl phosphate <=> N-Carbamoyl-L-aspartate. Carbamoyl phosphate + L-Aspartate <=> Orthophosphate + N-Carbamoyl-L-aspartate (R01397, EC 2.1.3.2). Catalysed by aspartate carbamoyltransferase catalytic subunit: BUM88_05670.
(3) N-Carbamoyl-L-aspartate <=> (S)-Dihydroorotate. (S)-Dihydroorotate + H2O <=> N-Carbamoyl-L-aspartate (R01993, EC 3.5.2.3). Catalysed by dihydroorotase: BUM88_05160, BUM88_05675.
(4) (S)-Dihydroorotate <=> Orotate. (S)-Dihydroorotate + Quinone <=> Orotate + Hydroquinone (R01868, EC 1.3.5.2). Catalysed by dihydroorotate dehydrogenase: BUM88_12915.
(5) Orotate + 5-Phospho-alpha-D-ribose 1-diphosphate <=> Orotidine 5'-phosphate. Orotidine 5'-phosphate + Diphosphate <=> Orotate + 5-Phospho-alpha-D-ribose 1-diphosphate (R01870, EC 2.4.2.10). Catalysed by orotate phosphoribosyltransferase: BUM88_18885.
(6) Orotidine 5'-phosphate <=> UMP. Orotidine 5'-phosphate <=> UMP + CO2 (R00965, EC 4.1.1.23). Catalysed by orotidine-5'-phosphate decarboxylase: BUM88_08685.

Leucine degradation, leucine => acetoacetate + acetyl-CoA (module M00036, partly present):
(1) L-Leucine <=> 4-Methyl-2-oxopentanoate. L-Leucine + 2-Oxoglutarate <=> 4-Methyl-2-oxopentanoate + L-Glutamate (R01090, EC 2.6.1.42). Catalysed by branched-chain amino acid aminotransferase: BUM88_16690.
(2) 4-Methyl-2-oxopentanoate + Enzyme N6-(lipoyl)lysine => [Dihydrolipoyllysine-residue (2-methylpropanoyl)transferase] S-(3-methylbutanoyl)dihydrolipoyllysine. Reaction R07601 then R07602. No gene is listed for this step.
(3) [Dihydrolipoyllysine-residue (2-methylpropanoyl)transferase] S-(3-methylbutanoyl)dihydrolipoyllysine <=> 3-Methylbutanoyl-CoA + Enzyme N6-(dihydrolipoyl)lysine. Reaction R04097. No gene is listed for this step.
(4) Enzyme N6-(dihydrolipoyl)lysine <=> Enzyme N6-(lipoyl)lysine. Reaction R07618 (BUM88_09175, BUM88_15565, BUM88_16850), as in step 6 of module M00009.
(5) From the product of step 3: 3-Methylbutanoyl-CoA <=> 3-Methylcrotonyl-CoA. 3-Methylbutanoyl-CoA + FAD <=> 3-Methylcrotonyl-CoA + FADH2 (R04095, EC 1.3.8.4, 1.3.8.7). Catalysed by acyl-CoA dehydrogenase: BUM88_05395, BUM88_08905, BUM88_10290, BUM88_10745, BUM88_17020; isovaleryl-CoA dehydrogenase: BUM88_07170.
(6) 3-Methylcrotonyl-CoA <=> 3-Methylglutaconyl-CoA. ATP + 3-Methylcrotonyl-CoA + HCO3- <=> ADP + Orthophosphate + 3-Methylglutaconyl-CoA (R04138, EC 6.4.1.4). Catalysed by 3-methylcrotonyl-CoA carboxylase alpha subunit: BUM88_07155; 3-methylcrotonyl-CoA carboxylase beta subunit: BUM88_07165.
(7) 3-Methylglutaconyl-CoA <=> (S)-3-Hydroxy-3-methylglutaryl-CoA. (S)-3-Hydroxy-3-methylglutaryl-CoA <=> 3-Methylglutaconyl-CoA + H2O (R02085, EC 4.2.1.18). Catalysed by methylglutaconyl-CoA hydratase: BUM88_07160.
(8) (S)-3-Hydroxy-3-methylglutaryl-CoA <=> Acetoacetate. (S)-3-Hydroxy-3-methylglutaryl-CoA <=> Acetyl-CoA + Acetoacetate (R01360, EC 4.1.3.4). Catalysed by hydroxymethylglutaryl-CoA lyase: BUM88_07150.

NAD biosynthesis, aspartate => quinolinate => NAD (module M00115, partly present):
(1) L-Aspartate <=> Iminoaspartate. L-Aspartate + Oxygen <=> Iminoaspartate + Hydrogen peroxide (R00481, EC 1.4.3.16). Catalysed by L-aspartate oxidase: BUM88_14795. Alternatively: L-Aspartate + NAD+ <=> Iminoaspartate + NADH + H+ (R07410, EC 1.4.1.21). Catalysed by aspartate dehydrogenase: BUM88_04605. Alternatively: L-Aspartate + NADP+ <=> Iminoaspartate + NADPH + H+ (R07407, EC 1.4.1.21). Catalysed by aspartate dehydrogenase: BUM88_04605.
(2) Iminoaspartate <=> Quinolinate. Quinolinate + 2 H2O + Orthophosphate <=> Iminoaspartate + Glycerone phosphate (R04292, EC 2.5.1.72). Catalysed by quinolinate synthase: BUM88_03255.
(3) Quinolinate <=> Nicotinate D-ribonucleotide. Nicotinate D-ribonucleotide + Diphosphate + CO2 <=> Quinolinate + 5-Phospho-alpha-D-ribose 1-diphosphate (R03348, EC 2.4.2.19). Catalysed by nicotinate-nucleotide pyrophosphorylase (carboxylating): BUM88_00150.
(4) Nicotinate D-ribonucleotide <=> Deamino-NAD+. Reaction R03005. No gene is listed for this step.
(5) Deamino-NAD+ <=> NAD+. ATP + Deamino-NAD+ + L-Glutamine + H2O <=> AMP + Diphosphate + NAD+ + L-Glutamate (R00257, EC 6.3.5.1). Catalysed by NAD+ synthase (glutamine-hydrolysing): BUM88_04050.

Pyridoxal phosphate biosynthesis, erythrose-4P => pyridoxal-P (module M00124, partly present):
(1) D-Erythrose 4-phosphate <=> 4-Phospho-D-erythronate. Reaction R01825. No gene is listed for this step.
(2) 4-Phospho-D-erythronate <=> 2-Oxo-3-hydroxy-4-phosphobutanoate. 4-Phospho-D-erythronate + NAD+ <=> 2-Oxo-3-hydroxy-4-phosphobutanoate + NADH + H+ (R04210, EC 1.1.1.290). Catalysed by erythronate-4-phosphate dehydrogenase: BUM88_15185.
(3) 2-Oxo-3-hydroxy-4-phosphobutanoate <=> O-Phospho-4-hydroxy-L-threonine. O-Phospho-4-hydroxy-L-threonine + 2-Oxoglutarate <=> 2-Oxo-3-hydroxy-4-phosphobutanoate + L-Glutamate (R05085, EC 2.6.1.52). Catalysed by phosphoserine aminotransferase: BUM88_15080.
(4) O-Phospho-4-hydroxy-L-threonine <=> 2-Amino-3-oxo-4-phosphonooxybutyrate. O-Phospho-4-hydroxy-L-threonine + NAD+ <=> 2-Amino-3-oxo-4-phosphonooxybutyrate + NADH + H+ (R05681, EC 1.1.1.262). Catalysed by 4-hydroxythreonine-4-phosphate dehydrogenase: BUM88_16950.
(5) 2-Amino-3-oxo-4-phosphonooxybutyrate <=> 3-Amino-2-oxopropyl phosphate. 2-Amino-3-oxo-4-phosphonooxybutyrate <=> 3-Amino-2-oxopropyl phosphate + CO2 (R07406, EC 1.1.1.262). Catalysed by 4-hydroxythreonine-4-phosphate dehydrogenase: BUM88_16950.
